iRHx_sap_KO_ppc.smbl (St659/SodalisFBAEvolution): Murein Recycling
Organism: an organism or community that the file does not name
8 reactions.
The model file names no subsystems; reactions are grouped by the subsystem or pathway that their identifiers have in BiGG, VMH, KEGG or MetaCyc, so a group may be only a fragment of its pathway.

reaction | equation | compartment | EC | gene rule | PMID
Anhydrous-N-Acetylmuramyl-tetrapeptide amidase | 1,6-anhydrous-N-Acetylmuramyl-tetrapeptide + H2O → L-alanine-D-glutamate-meso-2,6-diaminoheptanedioate-D-alanine + 1,6-anhydrous-N-Acetylmuramate | cytosol | - | - | -
UDP-N-acetylmuramate:L-alanyl-gamma-D-glutamyl-meso-diaminopimelate-D-alanine ligase | L-alanine-D-glutamate-meso-2,6-diaminoheptanedioate-D-alanine + ATP C10H12N5O13P3 + UDP-N-acetylmuramate → ADP C10H12N5O10P2 + H+ + Phosphate + UDP-N-acetylmuramoyl-L-alanyl-D-gamma-glutamyl-meso-2,6-diaminopimelate-D-alanine | cytosol | - | - | -
1,6-anhydrous-N-Acetylmuramate kinase | 1,6-anhydrous-N-Acetylmuramate + ATP C10H12N5O13P3 + H2O → N-acetylmuramate 6-phosphate + ADP C10H12N5O10P2 + H+ | cytosol | - | - | -
L-alanyl-gamma-L-glutamate peptidase | L-alanine-L-glutamate + H2O → L-Alanine + L-Glutamate | cytosol | 3.4.13.18 | - | -
Murein D,D-endopeptidase (murein4px4px4p) (periplasm) | H2O + Three disacharide linked murein units (tetrapeptide crosslinked tetrapeptide (A2pm->D-ala) & tetrapeptide corsslinked tetrapeptide (A2pm->D-ala)) (middle of chain) → Three disacharide linked murein units (tetrapeptide crosslinked tetrapeptide (A2pm->D-ala), one uncrosslinked tetrapaptide) (middle of chain) | periplasm | - | - | -
Murein lytic transglycosylase (murein4px4p4p) (periplasm) | Three disacharide linked murein units (tetrapeptide crosslinked tetrapeptide (A2pm->D-ala), one uncrosslinked tetrapaptide) (middle of chain) → N-Acetyl-D-glucosamine(anhydrous)N-Acetylmuramyl-tetrapeptide + Two disacharide linked murein units, tetrapeptide corsslinked tetrapeptide (A2pm->D-ala) (middle of chain) | periplasm | - | - | -
N-Acetyl-D-glucosamine(anhydrous)N-Acetylmuramyl-tetrapeptide amidase (periplasm) | N-Acetyl-D-glucosamine(anhydrous)N-Acetylmuramyl-tetrapeptide + H2O → L-alanine-D-glutamate-meso-2,6-diaminoheptanedioate-D-alanine + N-Acetyl-D-glucosamine(anhydrous)N-Acetylmuramic acid | periplasm | - | - | -
GlcNAc-anhMurNAc transport in via proton symport (periplasm) | N-Acetyl-D-glucosamine(anhydrous)N-Acetylmuramic acid [periplasm] + H+ [periplasm] → N-Acetyl-D-glucosamine(anhydrous)N-Acetylmuramic acid [cytosol] + H+ [cytosol] | several | - | - | -